One subsystem of YL44 (AGStecher/OMM12-Resource), a genome-scale metabolic model of Akkermansia muciniphila: 26 reactions and 7 genes.

reaction | equation | compartment | EC | gene rule | PMID
(S)-Malate:oxygen oxidoreductase | O2 + L-Malate → H2O2 + Oxaloacetate | cytosol | 1.1.5.4, 1.1.3.3 | - | -
acetyl-CoA:oxaloacetate C-acetyltransferase (thioester-hydrolysing) | H2O + Acetyl-CoA + Oxaloacetate → H+ + CoA + Citrate | cytosol | 2.3.3.3, 2.3.3.16, 2.3.3.1, 4.1.3.7 | QQR33648_1 | -
citrate hydroxymutase | Citrate ⇌ Isocitrate | cytosol | 4.2.1.3, 4.2.1.4 | QQR33057_1 | -
Isocitrate:NADP+ oxidoreductase (decarboxylating) | NADP + Isocitrate → CO2 + 2-Oxoglutarate + NADPH | cytosol | 1.1.1.42 | QQR33970_1 | -
Isocitrate:NADP+ oxidoreductase (decarboxylating) | NADP + Isocitrate ⇌ H+ + NADPH + Oxalosuccinate | cytosol | 1.1.1.42 | QQR33970_1 | -
oxalosuccinate carboxy-lyase (2-oxoglutarate-forming) | H+ + Oxalosuccinate → CO2 + 2-Oxoglutarate | cytosol | 1.1.1.42 | QQR33970_1 | -
Isocitrate:NADP+ oxidoreductase | NADP + D-threo-Isocitric acid ⇌ H+ + NADPH + Oxalosuccinate | cytosol | 1.1.1.42 | QQR33970_1 | -
Isocitrate:NADP+ oxidoreductase | NADP + D-erythro-Isocitric acid ⇌ H+ + NADPH + Oxalosuccinate | cytosol | 1.1.1.42 | QQR33970_1 | -
isocitrate hydro-lyase (cis-aconitate-forming) | Isocitrate ⇌ H2O + cis-Aconitate | cytosol | 4.2.1.3, 4.2.1.4 | QQR33057_1 | -
citrate hydro-lyase (cis-aconitate-forming) | Citrate ⇌ H2O + cis-Aconitate | cytosol | 4.2.1.3, 4.2.1.4 | QQR33057_1 | -
isocitrate hydro-lyase (cis-aconitate-forming) | D-threo-Isocitric acid ⇌ H2O + cis-Aconitate | cytosol | 4.2.1.3, 4.2.1.4 | QQR33057_1 | -
isocitrate hydro-lyase (cis-aconitate-forming) | D-erythro-Isocitric acid ⇌ H2O + cis-Aconitate | cytosol | 4.2.1.3, 4.2.1.4 | QQR33057_1 | -
citrate hydroxymutase | Citrate ⇌ D-threo-Isocitric acid | cytosol | 4.2.1.3, 4.2.1.4 | QQR33057_1 | -
Isocitrate:NADP+ oxidoreductase (decarboxylating) | NADP + D-threo-Isocitric acid → CO2 + 2-Oxoglutarate + NADPH | cytosol | 1.1.1.42 | QQR33970_1 | -
citrate hydroxymutase | Citrate ⇌ D-erythro-Isocitric acid | cytosol | 4.2.1.3, 4.2.1.4 | QQR33057_1 | -
Isocitrate:NADP+ oxidoreductase (decarboxylating) | NADP + D-erythro-Isocitric acid → CO2 + 2-Oxoglutarate + NADPH | cytosol | 1.1.1.42 | QQR33970_1 | -
(S)-malate hydro-lyase (fumarate-forming) | L-Malate ⇌ H2O + Fumarate | cytosol | 4.2.1.2 | QQR34226_1 | -
fumarate reductase | Fumarate + Menaquinol 8 → Succinate + Menaquinone 8 | cytosol | 1.3.5.1 | QQR33131_1 and (QQR33218_1 or QQR34392_1) | -
fumarate reductase complex (i.e. FRD, involved in anaerobic respiration, repressed in aerobic respiration) | Succinate + Ubiquinone-8 → Fumarate + Ubiquinol-8 | cytosol | 1.3.5.1 | QQR33218_1 or QQR34392_1 | -
fumarate reductase | Fumarate + 2-Demethylmenaquinol 8 → Succinate + 2-Demethylmenaquinone 8 | cytosol | 1.3.5.1 | QQR33131_1 and (QQR33218_1 or QQR34392_1) | -
Succinic dehydrogenase | Succinate + Ubiquinone-6 → Fumarate + Ubiquinol-6 | cytosol | 1.3.5.1 | QQR33218_1 or QQR34392_1 | -
succinate dehydrogenase (menaquinol 7:0 proton) | Fumarate [cytosol] + mql7 [extracellular space] ⇌ Succinate [cytosol] + Menaquinone 7 [extracellular space] | several | 1.3.5.1 | QQR33131_1 and (QQR33218_1 or QQR34392_1) | -
succinate dehydrogenase (methylmenaquinol 7: 0proton) | Fumarate [cytosol] + methymenaquinol 7 [extracellular space] → Succinate [cytosol] + methylmenaquinone 7 [extracellular space] | several | 1.3.5.1 | QQR33131_1 and (QQR33218_1 or QQR34392_1) | -
Malate dehydrogenase (menaquinone 8 as acceptor) | L-Malate + Menaquinone 8 → Oxaloacetate + Menaquinol 8 | cytosol | 1.1.5.4, 1.1.3.3 | - | -
FAD-dependent malate dehydrogenase | L-Malate + Ubiquinone-8 → Oxaloacetate + Ubiquinol-8 | cytosol | 1.1.5.4, 1.1.3.3 | - | -
MDH4 | L-Malate + Menaquinone6 → Oxaloacetate + Menaquinol6 | cytosol | 1.1.5.4, 1.1.3.3 | - | -

Subsystem: partial TCA cycle (obligate autotrophs)